One subsystem of SRR9205581.asm1 (Gibbons-Lab/2021_microbiome_course_data), a genome-scale metabolic model of an organism or community that the file does not name: 20 reactions and 18 genes.
The model file names no subsystems; reactions are grouped by the subsystem or pathway that their identifiers have in BiGG, VMH, KEGG or MetaCyc, so a group may be only a fragment of its pathway.

1. Alkaline phosphatase (Dihydroneopterin)
   2-Amino-4-hydroxy-6-(erythro-1,2,3-trihydroxypropyl)dihydropteridine triphosphate + 3 H2O → Dihydroneopterin + 2 H+ + 3 Phosphate  (cytosol)
   Genes: k141_4_112

2. Aminopyrimidine aminohydrolase
   H2O + Thiamin → 4-Amino-5-hydroxymethyl-2-methylpyrimidine + 4-Methyl-5-(2-hydroxyethyl)-thiazole + H+  (cytosol)

3. Hydroxyethylthiazole kinase
   4-Methyl-5-(2-hydroxyethyl)-thiazole + ATP → 4-Methyl-5-(2-phosphoethyl)-thiazole + ADP + H+  (cytosol)
   Genes: k141_37_144

4. GTP cyclohydrolase II
   GTP + 3 H2O → 2 5 Diamino 6 hydroxy 4 5 phosphoribosylamino pyrimidine + Formate + 2 H+ + Diphosphate  (cytosol)
   Genes: k141_8_173

5. ATP:GTP 3'-diphosphotransferase, EC 2.7.6.5
   ATP + GTP → AMP + Guanosine 3'-diphosphate 5'-triphosphate + H+  (cytosol)
   Rhea 22088, 22089; KEGG R00429; MetaNetX MNXR100457

6. Pantothenate synthase
   Beta-Alanine + ATP + (R)-Pantoate → AMP + (R)-Pantothenate + Diphosphate + H+  (cytosol)
   Genes: k141_8_191

7. Phosphopantothenate-cysteine ligase
   D-4'-Phosphopantothenate + CTP + L-Cysteine → N-((R)-4-Phosphopantothenoyl)-L-cysteine + CMP + Diphosphate + H+  (cytosol)
   Genes: k141_8_122

8. Pyridoxal kinase
   ATP + Pyridoxal → ADP + Pyridoxal 5'-phosphate + H+  (cytosol)
   Genes: k141_30_45

9. Riboflavin kinase
   ATP + Riboflavin C17H20N4O6 → ADP + FMN C17H19N4O9P + H+  (cytosol)
   Genes: k141_22_178

10. FMN adenylyltransferase
   ATP + FMN C17H19N4O9P + H+ → FAD + Diphosphate  (cytosol)
   Genes: k141_22_178

11. Staphyloferrin A Mediated Iron Acquisition
   Fe2+ + Staphyloferrin A ⇌ Iron bound extracellular staphyloferrin A  (extracellular space)
   Genes: k141_37_224

12. Staphyloferrin B Mediated Iron Acquisition
   Fe2+ + Staphyloferrin B ⇌ Iron bound extracellular staphyloferrin B  (extracellular space)
   Genes: k141_37_224

13. Superoxide dismutase
   2 Superoxide anion + 2 H+ → Hydrogen peroxide + O2  (cytosol)
   Genes: k141_39_133

14. O-succinylbenzoate-CoA ligase
   ATP + CoA + O-Succinylbenzoate → AMP + Diphosphate + O-Succinylbenzoyl-CoA  (cytosol)
   Genes: k141_28_13

15. Hydrogen peroxide reductase (thioredoxin), EC 1.11.1.15, 1.11.1.16
   Hydrogen peroxide + Reduced thioredoxin → 2 H2O + Oxidized thioredoxin  (cytosol)
   Genes: k141_22_120 or k141_46_53 or (k141_22_120 and k141_46_53)
   MetaNetX MNXR104815

16. Thiazole phosphate synthesis
   ATP + L-Cysteine + 1-deoxy-D-xylulose 5-phosphate + L-Tyrosine → 4-Hydroxy-benzyl alcohol + 4-Methyl-5-(2-phosphoethyl)-thiazole + L-Alanine + AMP + CO2 + H2O + Diphosphate + H+  (cytosol)
   Genes: k141_8_123

17. Uroporphyrinogen methyltransferase
   2 S-Adenosyl-L-methionine + Uroporphyrinogen III → 2 S-Adenosyl-L-homocysteine + Dihydrosirohydrochlorin + H+  (cytosol)
   Genes: k141_4_87

18. Glycine-cleavage complex
   GcvH N6-(lipoyl)lysine + Glycine + H+ → CO2 + S-Aminomethyldihydrolipoylprotein (gcvH)  (cytosol)
   Genes: k141_8_147 and k141_8_148

19. Glycine cleavage complex
   S-Aminomethyldihydrolipoylprotein (gcvH) + 5,6,7,8-Tetrahydrofolate → Dihydrolipolprotein (gcvH) + 5,10-Methylenetetrahydrofolate + Ammonium  (cytosol)
   Genes: k141_8_148 and k141_8_149

20. Glycine-cleavage complex
   Dihydrolipolprotein (gcvH) + NAD+ ⇌ GcvH N6-(lipoyl)lysine + H+ + NADH  (cytosol)
   Genes: k141_39_35 and k141_8_148

Subsystem: Cofactor and Prosthetic Group Metabolism